585502.3 (emmamglass/ProbioticsAndWomensHealth): Alanine, aspartate and glutamate metabolism
Organism: Hallella bergensis DSM 17361
12 reactions and 19 genes.
The model file names no subsystems; reactions are grouped by the subsystem or pathway that their identifiers have in BiGG, VMH, KEGG or MetaCyc, so a group may be only a fragment of its pathway.
The model names genes by KEGG entries, such as pdt:Prede_0842. These are probably homologs, not this organism's own genes.

1. 2-Oxosuccinamate amidohydrolase, EC 3.5.1.-, 3.5.1.3
   2-Oxosuccinamate + H2O <=> NH3 + Oxaloacetate  (cytosol)
   Genes: pdt:Prede_0842

2. 2-oxoglutarate-glutamate aminotransferase, EC 2.6.1.1
   2-Oxoglutarate + L-Aspartate <=> L-Glutamate + Oxaloacetate  (cytosol)
   Genes: pdt:Prede_0298 or pdt:Prede_0536

3. Glutamate Dehydrogenase 2, EC 1.4.1.3, 1.4.1.4
   L-Glutamate + H2O + NADP <=> NADPH + NH3 + 2-Oxoglutarate + H+  (cytosol)
   Genes: pdt:Prede_0792 or pdt:Prede_0268 or hyg:AUC43_10095 or mbj:KQ51_01037 or pdt:Prede_1640

4. 2-Oxoglutaramate amidohydrolase, EC 3.5.1.-, 3.5.1.111, 3.5.1.3
   2-Oxoglutaramate + H2O <=> 2-Oxoglutarate + NH3  (cytosol)
   Genes: pdt:Prede_0842

5. GOGAT, EC 1.4.1.13
   NADP + 2 L-Glutamate <=> NADPH + 2-Oxoglutarate + L-Glutamine + H+  (cytosol)
   Genes: hyg:AUC43_10095 or pdt:Prede_1640

6. GLUN, EC 3.5.1.2, 3.5.1.38, 6.3.5.4
   H2O + L-Glutamine => NH3 + L-Glutamate  (cytosol)
   Genes: pmz:HMPREF0659_A5893 or haxi:HAALTHF_04080n or pdt:Prede_2328 or pdt:Prede_2329

7. Glutamate-Ammonia Ligase, EC 6.3.1.2
   ATP + NH3 + L-Glutamate => ADP + Phosphate + L-Glutamine + H+  (cytosol)
   Genes: pdt:Prede_1162

8. L-Aspartate:ammonia ligase (AMP-forming), EC 6.3.1.1, 6.3.5.4
   L-Aspartate + ATP + NH3 => AMP + L-Asparagine + PPi + 2 H+  (cytosol)
   Genes: pmz:HMPREF0659_A5982

9. ASNN, EC 3.5.1.1, 3.5.1.38
   H2O + L-Asparagine => NH3 + L-Aspartate  (cytosol)
   Genes: pdt:Prede_2324

10. ARGSS, EC 6.3.4.5
   Citrulline + ATP + L-Aspartate => PPi + AMP + 2 H+ + L-Argininosuccinate  (cytosol)
   Genes: pdt:Prede_0159 or bbg:BGIGA_320

11. 2-(Nomega-L-arginino)succinate arginine-lyase (fumarate-forming), EC 4.3.2.1
   L-Argininosuccinate <=> L-Arginine + Fumarate  (cytosol)
   Genes: pdt:Prede_1212

12. L-ASPARTATE-OXIDASE-RXN, EC 1.4.3.16, 1.4.3.2
   H2O + O2 + L-Aspartate => NH3 + H2O2 + Oxaloacetate  (cytosol)
   Genes: pdn:HMPREF9137_0204